output (mishakula-group/BioEMMA_article): 1,4-dichlorobenzene degradation
Organism: an organism or community that the file does not name
17 reactions and 10 genes.

- H2O + 4-Carboxymethylenebut-2-en-4-olide → H+ + Maleylacetate in the cytosol. 4-Carboxymethylenebut-2-en-4-olide lactonohydrolase (EC 3.1.1.45), encoded by GJPNBCKF_03110.
- H+ + NADH + Maleylacetate → NAD + 3-Oxoadipate in the cytosol. 3-oxoadipate:NAD+ oxidoreductase (EC 1.3.1.32), encoded by GJPNBCKF_00715 or GJPNBCKF_02933 or GJPNBCKF_03039 or GJPNBCKF_03333 or GJPNBCKF_03409 or GJPNBCKF_03979 or GJPNBCKF_04011 or GJPNBCKF_04182.
- H+ + NADPH + Maleylacetate → NADP + 3-Oxoadipate in the cytosol. 3-oxoadipate:NADP+ oxidoreductase (EC 1.3.1.32), encoded by GJPNBCKF_00715 or GJPNBCKF_02933 or GJPNBCKF_03039 or GJPNBCKF_03333 or GJPNBCKF_03409 or GJPNBCKF_03979 or GJPNBCKF_04011 or GJPNBCKF_04182.
- H2O + 5-Fluoromuconolactone ⇌ 2 H+ + Maleylacetate + F- in the cytosol. 5-fluoromuconolactone lactonohydrolase (EC 3.1.1.45), encoded by GJPNBCKF_03110.
- H2O + 4-Fluoromuconolactone ⇌ 2 H+ + Maleylacetate + F- in the cytosol. 4-fluoromuconolactone lactonohydrolase (EC 3.1.1.45), encoded by GJPNBCKF_03110.
- H2O + Protoanemonin → H+ + cis-Acetylacrylate in the cytosol. Protoanemonin lactonohydrolase (EC 3.1.1.45), encoded by GJPNBCKF_03110.
- H2O + cis-2-Chlorodienelactone → H+ + 2-Chloromaleylacetate in the cytosol. rxn03801 (EC 3.1.1.45), encoded by GJPNBCKF_03110.
- NAD + 3,4,6-Trichloro-cis-1,2-dihydroxycyclohexa-3,5-diene → H+ + NADH + 3,4,6-Trichlorocatechol in the cytosol. cis-1,2-dihydrobenzene-1,2-diol:NAD+ oxidoreductase (EC 1.3.1.19), encoded by GJPNBCKF_01260.
- H2O + 2,5-Dichloro-carboxymethylenebut-2-en-4-olide → H+ + 2,5-Dichloro-4-oxohex-2-enedioate in the cytosol. 4-carboxymethylenebut-2-en-4-olide lactonohydrolase (EC 3.1.1.45), encoded by GJPNBCKF_03110.
- H2O + trans-4-Carboxymethylenebut-2-en-4-olide → H+ + Maleylacetate in the cytosol. 4-carboxymethylenebut-2-en-4-olide lactonohydrolase (EC 3.1.1.45), encoded by GJPNBCKF_03110.
- NAD + 3-Chloro-cis-1,2-dihydroxycyclohexa-3,5-diene ⇌ H+ + NADH + 3-Chlorocatechol in the cytosol. cis-1,2-dihydrobenzene-1,2-diol:NAD+ oxidoreductase (EC 1.3.1.19), encoded by GJPNBCKF_01260.
- H2O + 2,3,5-Trichlorodienelactone → H+ + 2,3,5-Trichloromaleylacetate in the cytosol. 2,3,5-trichlorodienelactone lactonohydrolase (EC 3.1.1.45), encoded by GJPNBCKF_03110.
- H2O + 3-Chloro-2-methyldienelactone → H+ + 3-Chloro-2-methylmaleylacetate in the cytosol. dienelactone hydrolase (EC 3.1.1.45), encoded by GJPNBCKF_03110.
- H2O + 2-Chloro-5-methyl-cis-dienelactone → H+ + 2-Chloro-5-methylmaleylacetate in the cytosol. dienelactone hydrolase (EC 3.1.1.45), encoded by GJPNBCKF_03110.
- H+ + NADH + 5-Methylmaleylacetate → NAD + 2-Methyl-3-oxoadipate in the cytosol. maleylacetate reductase (EC 1.3.1.32), encoded by GJPNBCKF_00715 or GJPNBCKF_02933 or GJPNBCKF_03039 or GJPNBCKF_03333 or GJPNBCKF_03409 or GJPNBCKF_03979 or GJPNBCKF_04011 or GJPNBCKF_04182.
- NAD + (1R,2S)-3,5-dichlorocyclohexa-3,5-diene-1,2-diol → H+ + NADH + 3,5-Dichlorocatechol in the cytosol. RXN-9854 (EC 1.3.1.119), encoded by GJPNBCKF_01260.
- NAD + (1R,2S)-3,4-dichlorocyclohexa-3,5-diene-1,2-diol → H+ + NADH + 3,4-dichlorocatechol in the cytosol. RXN-9879 (EC 1.3.1.119), encoded by GJPNBCKF_01260.

Genes: GJPNBCKF_00715, GJPNBCKF_02933, GJPNBCKF_03039, GJPNBCKF_03333, GJPNBCKF_03409, GJPNBCKF_03979, GJPNBCKF_04011, GJPNBCKF_04182, GJPNBCKF_03110, GJPNBCKF_01260